# Phosphatidylethanolamine Biosynthesis PE(18:0/18:0) (SMP0015205, PW016077)

Organism: Homo sapiens
Category: Metabolite Pathway / Metabolic

## Description
Phosphatidylethanolamines (PE) are a class of phospholipids that incorporate a phosphoric acid headgroup into a diacylglycerol backbone. They are the second most abundant phospholipid in eukaryotic cell membranes, and contrary to phosphatidylcholine, it is concentrated with phosphatidylserine in the cell membrane's inner leaflet. In Homo sapiens, there exist two phosphatidylethanolamine biosynthesis pathways. In the visualization, all enzymes that are dark green in colour are membrane-localized. The first pathway synthesizes phosphatidylethanolamine from ethanolamine via the Kennedy pathway. First, the cytosol-localized enzyme choline/ethanolamine kinase catalyzes the conversion of choline into phosphocholine. Second, choline-phosphate cytidylyltransferase, localized to the endoplasmic reticulum membrane, catalyzes the conversion of phosphocholine to CDP-choline. Last, choline/ethanolaminephosphotransferase catalyzes phosphatidylcholine biosynthesis from CDP-choline. It requires either magnesium or manganese ions as cofactors. Phosphatidylethanolamine is also synthesized from phosphatidylserine at the mitochondrial inner membrane by phosphatidylserine decarboxylase. Phosphatidylserine, itself, is synthesized using a base-exchange reaction with phosphatidylcholine. This reaction is catalyzed by phosphatidylserine synthase which is located in the endoplasmic reticulum membrane.

## Reactions and transport
1. L-Serine + PC(18:0/18:0) => Choline + PS(18:0/18:0); enzyme: Phosphatidylserine synthase 1 (PTDSS1); EC 2.7.8.-
2. PS(18:0/18:0) => PE(18:0/18:0) + Carbon dioxide; enzyme: Phosphatidylserine decarboxylase proenzyme (PISD)
3. Ethanolamine + Adenosine triphosphate => Adenosine diphosphate + Hydrogen Ion + O-Phosphoethanolamine; enzyme: Choline kinase alpha (CHKA); EC 2.7.1.82
4. Cytidine triphosphate + O-Phosphoethanolamine => CDP-Ethanolamine + Pyrophosphate; enzyme: Ethanolamine-phosphate cytidylyltransferase (PCYT2); EC 2.7.7.14
5. CDP-Ethanolamine + DG(18:0/18:0/0:0) => Cytidine monophosphate + PE(18:0/18:0); enzyme: Choline/ethanolaminephosphotransferase 1 (CEPT1)

## Linked pathways
Phosphatidylcholine Biosynthesis via PC(18:0/18:0)

## Proteins
Phosphatidylserine synthase 1 (PTDSS1, P48651); Phosphatidylserine decarboxylase proenzyme (PISD, Q9UG56); Ethanolamine-phosphate cytidylyltransferase (PCYT2, Q99447); Choline/ethanolaminephosphotransferase 1 (CEPT1, Q9Y6K0); Choline kinase alpha (CHKA, P35790)

## Metabolites
Adenosine diphosphate; Adenosine triphosphate; CDP-Ethanolamine; Carbon dioxide; Choline; Cytidine monophosphate; Cytidine triphosphate; DG(18:0/18:0/0:0); Ethanolamine; Hydrogen Ion; L-Serine; O-Phosphoethanolamine; PC(18:0/18:0); PE(18:0/18:0); PS(18:0/18:0); Pyrophosphate

## References
PMID 22791820, PMID 10893425, PMID 19915674, PMID 1618328, PMID 16554811, PMID 15489334, PMID 9083101, PMID 14702039